1196177.3 (emmamglass/PATHGENN), a genome-scale metabolic model of Listeria monocytogenes serotype 1/2a str. 95-0093: subsystems with one or two reactions
The model file names no subsystems; reactions are grouped by the subsystem or pathway that their identifiers have in BiGG, VMH, KEGG or MetaCyc, so a group may be only a fragment of its pathway.
The model names genes by KEGG entries, such as dal:Dalk_2056. These are probably homologs, not this organism's own genes.

Caprolactam degradation
- 2-Oxepanone + H2O → 6-Hydroxyhexanoate + H+ in the cytosol. epsilon-Caprolactone lactonohydrolase (EC 3.1.1.-, 3.1.1.17), encoded by dal:Dalk_2056 or brc:BCCGELA001_30945 or lmoi:VV02_16325.
- N-Cyclohexylformamide + H+ ⇌ Cyclohexyl isocyanide + H2O in the cytosol. N-cyclohexylformamide hydro-lyase (EC 4.2.1.103), encoded by mmr:Mmar10_2904.

citrate lyase activation
- Dephospho-CoA + ATP ⇌ 2'-(5''-triphosphoribosyl)-3'-dephospho-CoA + Adenine in the cytosol. Atp:3'-Dephospho-Coa 5-Triphosphoribosyltransferase (EC 2.4.2.52, 2.7.8.25), encoded by auh:AWM75_07060.

Chloroalkane and chloroalkene degradation
- cis-3-Chloro-2-propene-1-ol + NAD ⇌ cis-3-Chloroallyl aldehyde + NADH + H+ in the cytosol. cis-3-Chloro-2-propene-1-ol:NAD+ oxidoreductase (EC 1.1.1.1), encoded by lmo:lmo1634 or reh:H16_B1699 or btw:BF38_4662.
- Ethyne + H2O + ATP + H+ + Reducedferredoxin ⇌ Ethylene + ADP + Phosphate + Oxidizedferredoxin in the cytosol. Reduced Ferredoxin:Acetylene Oxidoreductase (Atp-Hydrolysing) (EC 1.18.6.1), encoded by cad:Curi_c03680.

Naphthalene degradation
- (2-Naphthyl)methanol + NAD ⇌ 2-Naphthaldehyde + NADH + H+ in the cytosol. Alcohol:Nad+ Oxidoreductase (EC 1.1.1.1), encoded by lmo:lmo1634 or reh:H16_B1699 or btw:BF38_4662.
- 1-Naphthalenemethanol + NAD ⇌ 1-Naphthaldehyde + NADH + H+ in the cytosol. 1-Hydroxymethylnaphthalene:Nad+ Oxidoreductase (EC 1.1.1.1), encoded by lmo:lmo1634 or reh:H16_B1699 or btw:BF38_4662.

Tyrosine metabolism
- 3,4-Dihydroxymandelaldehyde + NADH + H+ ⇌ 3,4-Dihydroxyphenylethyleneglycol + NAD in the cytosol. 3,4-Dihydroxyphenylglycolaldehyde Reductase (EC 1.1.1.1), encoded by lmo:lmo1634 or reh:H16_B1699 or btw:BF38_4662.
- 3-Fumarylpyruvate + H2O → Fumarate + Pyruvate + H+ in the cytosol. 3-Fumarylpyruvate Fumarylhydrolase (EC 3.7.1.-, 3.7.1.20, 3.7.1.5), encoded by siv:SSIL_3715.

molybdenum cofactor biosynthesis
- Molybdopterin + ATP ⇌ 5'-O-{[({[(5aR,8R,9aR)-2-amino-4-oxo-6-sulfanyl-7-sulfido-3,5,5a,8,9a,10-hexahydro-4H-pyrano[3,2-g]pteridin-8-yl]methoxy}phosphinato)oxy]phosphinato}adenosine + PPi in the cytosol. ATP:molybdopterin adenylyltransferase (EC 2.7.7.75), encoded by lmo:lmo1048 or rpne:NCTC8284_03738.
- Molybdate + 5'-O-{[({[(5aR,8R,9aR)-2-amino-4-oxo-6-sulfanyl-7-sulfido-3,5,5a,8,9a,10-hexahydro-4H-pyrano[3,2-g]pteridin-8-yl]methoxy}phosphinato)oxy]phosphinato}adenosine + H+ ⇌ Mo-molybdopterin + H2O + AMP in the cytosol. Adenylyl-Molybdopterin:Molybdate Molybdate Transferase (Amp-Forming) (EC 2.10.1.1), encoded by aai:AARI_04680 or suld:B5M07_13940 or lxl:KDY119_02433 or lmo:lmo1042 or iva:Isova_2221.

Biosynthesis of unsaturated fatty acids
- 3-Oxostearoyl-CoA + NADPH + H+ ⇌ 3-Hydroxystearoyl-CoA + NADP in the cytosol. rxn07573 (EC 1.1.1.-), encoded by spoa:EQM13_17665 or mhg:MHY_17600 or lmn:LM5578_0042 or lmn:LM5578_2009 or lmn:LM5578_1535.

trehalose degradation I (low osmolarity)
- H2O + Trehalose 6-phosphate ⇌ beta-D-Glucose + beta-D-Glucose 6-phosphate in the cytosol. R06113 (EC 3.2.1.122, 3.2.1.93), encoded by lmn:LM5578_0941 or lmn:LM5578_1392.

Ascorbate and aldarate metabolism
- L-Ascorbate + Protein N-pros-phosphohistidine ⇌ L-Ascorbate 6-phosphate + Protein histidine in the cytosol. rxn07486 (EC 2.7.1.69), encoded by bli:BL01774 or lmn:LM5578_2172 or lmn:LM5578_0209 or lmn:LM5578_0211 or lmo:lmo2650 or pih:UB51_09680 or crn:CAR_c15250 or lmo:lmo1972 or sga:GALLO_2114 or lmo:lmo1973 or bcir:C2I06_15950.

glycerol degradation V
- Phosphoenolpyruvate + Glycerone → Pyruvate + Glycerone-phosphate in the cytosol. Phosphoenolpyruvate:glycerone phosphotransferase (EC 2.7.1.121), encoded by lmn:LM5578_0163 or tpro:Ga0080559_TMP3676 or lmo:lmo0348 or labt:FIU93_29430 or lmn:LM5578_0164 or ssm:Spirs_2699 or lmo:lmo0351 or cai:Caci_1098 or stb:SGPB_0920 or lmo:lmo0347 or lmn:LM5578_0165 or oan:Oant_4071.

enterobacterial common antigen biosynthesis
- UDP-N-acetylglucosamine + Undecaprenylphosphate ⇌ Undecaprenyl diphospho N-acetyl-glucosamine + UMP in the cytosol. Udp-N-Acetyl-D-Glucosamine:Undecaprenyl-Phosphate N-Acetyl-D-Glucosamine Phosphotransferase (EC 2.7.8.33), encoded by lmo:lmo0959 or lmo:lmo2519.

Glycosphingolipid biosynthesis - ganglio series
- GM2 + H2O ⇌ N-Acetyl-beta-D-galactosamine + GM3 in the cytosol. N-Acetyl-D-galactosaminyl-(N-acetylneuraminyl)-D-galactosyl-D- glucosylceramide N-acetylhexosaminohydrolase (EC 3.2.1.52), encoded by pmuc:ING2E5A_2261.

Biosynthesis of ansamycins
- Aminofructose 6-phosphate + ribose-5-phosphate ⇌ Iminoerythrose 4-phosphate + Sedoheptulose7-phosphate in the cytosol. 1-deoxy-1-imino-D-erythrose 4-phosphate synthase (EC 2.2.1.1), encoded by lmn:LM5578_1114 or apv:Apar_0129 or lmo:lmo1033 or lmn:LM5578_1443 or lmo:lmo2660 or lmn:LM5578_0377.
- NAD + UDP-glucose ⇌ UDP-3-ketoglucose + NADH + H+ in the cytosol. rxn04447, encoded by saq:Sare_1256.

Carbon fixation in photosynthetic organisms
- D-fructose-6-phosphate + Glyceraldehyde3-phosphate ⇌ D-Xylulose5-phosphate + D-Erythrose4-phosphate in the cytosol. Transketolase, Putative (EC 2.2.1.1), encoded by lmn:LM5578_1114 or apv:Apar_0129 or lmo:lmo1033 or lmn:LM5578_1443 or lmo:lmo2660 or lmn:LM5578_0377.
- Glycerone-phosphate + D-Erythrose4-phosphate ⇌ Sedoheptulose 1,7-bisphosphate in the cytosol. Sedoheptulose 1,7-Bisphosphate D-Glyceraldehyde-3-Phosphate-Lyase (EC 4.1.2.-, 4.1.2.13), encoded by lmn:LM5578_0394 or lmo:lmo2134 or lmo:lmo2133.

Lysine degradation
- 5-Oxopentanoate + H2O + NAD ⇌ Glutarate + NADH + 2 H+ in the cytosol. glutarate-semialdehyde:NAD+ oxidoreductase (EC 1.2.1.20), encoded by lmo:lmo0913.
- D-Lysine + 2-Oxo acid ⇌ 2-Oxo-6-aminocaproate + D-Amino acid in the cytosol. D-Lysine:2-oxocarboxylate aminotransferase (EC 2.6.1.21), encoded by lmn:LM5578_1766.

pyruvate fermentation to acetate and lactate I
- NAD + CoA + Pyruvate ⇌ NADH + CO2 + Acetyl-CoA in the cytosol. Pyruvate Dehydrogenase (EC 1.2.1.-, 1.2.1.M10, 1.2.4.1), encoded by lmn:LM5578_1511 or lmo:lmo1052 or lmn:LM5578_1137 or lmo:lmo1055 or lmo:lmo1053.

superpathway of cytosolic glycolysis (plants), pyruvate dehydrogenase and TCA cycle
- NAD + CoA + 2-Oxoglutarate ⇌ Succinyl-CoA + NADH + CO2 in the cytosol. 2-Oxoglutarate dehydrogenase complex (EC 1.2.1.M9, 1.2.4.2, 1.8.1.4), encoded by lmn:LM5578_1511 or lmo:lmo1055.

Dioxin degradation
- 2,3-Dihydroxy-4'-chlorobiphenyl + O2 → 2-Hydroxy-6-oxo-6-(4'-chlorophenyl)-hexa-2,4-dienoate + H+ in the cytosol. 2,3-Dihydroxy-4'-Chlorobiphenyl:Oxygen 1,2-Oxidoreductase (Decyclizing) (EC 1.13.11.39), encoded by pnp:IJ22_06970.
- 3-Phenylcatechol + O2 → 2,6-Dioxo-6-phenylhexa-3-enoate + H+ in the cytosol. Biphenyl-2,3-diol:oxygen 1,2-oxidoreductase (decyclizing) (EC 1.13.11.39), encoded by pnp:IJ22_06970.

DDT degradation
- 1,1-Dichloro-2-(dihydroxy-4'-chlorophenyl)-2-(4'- chlorophenyl)ethylene + O2 → 6-Oxo-2-hydroxy-7-(4'-chlorophenyl)-3,8,8-trichloroocta-2E,4E,7E- trienoate + H+ in the cytosol. rxn03569 (EC 1.13.11.-), encoded by pnp:IJ22_06970.

Fluorobenzoate degradation
- 5-Fluoromuconolactone + H2O ⇌ F- + 2 H+ + Maleylacetate in the cytosol. 5-fluoromuconolactone lactonohydrolase (EC 3.1.1.45), encoded by llu:AKJ09_01258 or chiz:HQ393_15120.
- 4-Fluoromuconolactone + H2O ⇌ 2 H+ + F- + Maleylacetate in the cytosol. 4-fluoromuconolactone lactonohydrolase (EC 3.1.1.45), encoded by llu:AKJ09_01258 or chiz:HQ393_15120.

Ether lipid metabolism
- Plasmenylethanolamine + H2O ⇌ 1-Alkenyl-2-acylglycerol + H+ + Phosphoethanolamine in the cytosol. Plasmenylethanolamine ethanolamine phosphohydrolase (EC 3.1.4.3), encoded by lmn:LM5578_2813.
- H2O + Plasmenylethanolamine ⇌ 2-Acyl-1-(1-alkenyl)-sn-glycero-3-phosphate + H+ + Aminoethanol in the cytosol. R07385 (EC 3.1.4.4), encoded by pprf:DPRO_1097.

Lipopolysaccharide biosynthesis
- KDO + CTP → CMP-KDO + PPi + H+ in the cytosol. CTP:3-deoxy-D-manno-octulosonate cytidylyltransferase (EC 2.7.7.38), encoded by lyj:FKV23_08795.
- UDP-2,3-bis(3-hydroxytetradecanoyl)glucosamine + Lipid X ⇌ Lipid A disaccharide + UDP in the cytosol. Udp-2,3-Bis(3-Hydroxytetradecanoyl)Glucosamine:2,3-Bis-(3-Hydroxytetradecanoyl)-Alpha-D-Glucosaminyl-1-Phosphate 2,3-Bis(3-Hydroxytetradecanoyl)-Glucosaminyltransferase (EC 2.4.1.182), encoded by bacc:BRDCF_p905.

N-Glycan biosynthesis
- Dolichyl phosphate + H+ + GDP-mannose ⇌ Dolichyl phosphate D-mannose + GDP in the cytosol. GDPmannose:dolichyl-phosphate O-beta-D-mannosyltransferase (EC 2.4.1.83), encoded by mmt:Metme_3707.

Isoflavonoid biosynthesis
- Vestitone + NADP ⇌ 2'-Hydroformononetin + NADPH + 2 H+ in the cytosol. 2',7-dihydroxy-4',5'-methylenedioxyisoflavone reductase (EC 1.3.1.45), encoded by vni:VIBNI_A1944.

Phosphonate and phosphinate metabolism
- Demethylphosphinothricin + Acetyl-CoA ⇌ N-Adpt + CoA + H+ in the cytosol. acetyl-CoA:demethylphosphinothricin N-acetyltransferase (EC 2.3.1.-, 2.3.1.183), encoded by saly:E8E00_06170.

beta-alanine biosynthesis II
- ATP + CoA + Propionate → PPi + AMP + H+ + Propionyl-CoA in the cytosol. Propionate--Coa Ligase (EC 6.2.1.1, 6.2.1.17), encoded by lmn:LM5578_0140 or llm:llmg_0627.

Carbon fixation pathways in prokaryotes
- NADP + Propionyl-CoA ⇌ Acrylyl-CoA + NADPH + H+ in the cytosol. Propanoyl-Coa:Nadp+ 2-Oxidoreductase, Nucleus (EC 1.3.1.-, 1.3.1.84), encoded by lmn:LM5578_0853.

Retinol metabolism
- Retinol + NAD ⇌ Retinal + NADH + H+ in the cytosol. Retinol Dehydrogenase (EC 1.1.1.1, 1.1.1.105), encoded by reh:H16_B1699 or btw:BF38_4662.

cyanate degradation
- H+ + H2CO3 ⇌ H2O + CO2 in the cytosol. Carbonic acid hydro-lyase (EC 4.2.1.1), encoded by lmo:lmo0811 or asip:AQUSIP_11000 or alg:AQULUS_11450.

Aminoacyl-tRNA biosynthesis
- Glu-tRNA(Gln) + H2O + ATP + L-Glutamine ⇌ Gln-tRNA(Gln) + ADP + Phosphate + L-Glutamate + H+ in the cytosol. Glu-Trna(Gln):L-Glutamine Amido-Ligase(Adp-Forming) (EC 6.3.5.7), encoded by lmo:lmo1754 or lmn:LM5578_1955 or lmo:lmo1756.
- Asn-tRNA(Asn) + ADP + Phosphate + L-Glutamate + 2 H+ ⇌ Asp-tRNA(Asn) + H2O + ATP + L-Glutamine in the cytosol. Asp-tRNA(Asn):L-glutamine amido-ligase (ADP-forming) (EC 6.3.5.6), encoded by lmo:lmo1754 or lmn:LM5578_1955 or lmo:lmo1756.

Cyanoamino acid metabolism
- H2O + (R)-Prunasin ⇌ Mandelonitrile + ALPHA-D-GLUCOSE in the cytosol. (R)-Prunasin beta-D-glucohydrolase (EC 3.2.1.118), encoded by lmn:LM5578_0078 or noa:BKM31_32915 or lmn:LM5578_0406 or lmn:LM5578_1929 or now:GBF35_11770.
- (R)-Prunasin + ALPHA-D-GLUCOSE ⇌ (R)-Amygdalin + H2O in the cytosol. amygdalin beta-glucosidase (EC 3.2.1.117), encoded by lmn:LM5578_0078 or noa:BKM31_32915 or lmn:LM5578_0406 or lmn:LM5578_1929 or now:GBF35_11770.

Phenylpropanoid biosynthesis
- beta-D-Glucosyl-2-coumarinate + H2O ⇌ 2-Coumarinate + beta-D-Glucose in the cytosol. Beta-D-Glucosyl-2-Coumarinate Glucohydrolase (EC 3.2.1.21), encoded by lmn:LM5578_0078 or noa:BKM31_32915 or lmn:LM5578_0406 or lmn:LM5578_1929 or now:GBF35_11770.
- 5-Hydroxyferuloyl-CoA + S-Adenosyl-L-methionine ⇌ Sinapoyl-CoA + S-Adenosyl-homocysteine + H+ in the cytosol. S-Adenosyl-L-Methionine:Caffeoyl-Coa 3-O-Methyltransferase (EC 2.1.1.104), encoded by bce:BC4378.

Synthesis and degradation of ketone bodies
- H2O + Acetyl-CoA + Acetoacetyl-CoA → CoA + H+ + HMG-CoA in the cytosol. Hydroxymethylglutaryl Coa Synthase, Mitochondrial (EC 2.3.3.10, 4.1.3.5), encoded by lmn:LM5578_1556.

Polyketide sugar unit biosynthesis
- dTDP-3-amino-3,4,6-trideoxy-alpha-D-glucose + 2 S-Adenosyl-L-methionine → dTDP-alpha-D-desosamine + 2 S-Adenosyl-homocysteine + 2 H+ in the cytosol. S-Adenosyl-L-Methionine:Dtdp-3-Amino-3,4,6-Trideoxy-Alpha-D-Glucopyranose 3-N,N-Dimethyltransferase (EC 2.1.1.234), encoded by ams:AMIS_50600.

superpathway of (Kdo)2-lipid A biosynthesis
- D-Ribulose5-phosphate ⇌ D-Arabinose5-phosphate in the cytosol. D-Arabinose-5-Phosphate Aldose-Ketose-Isomerase (EC 5.3.1.13), encoded by lmn:LM5578_0525.

Lipoic acid metabolism
- (R)-Lipoic acid + ATP → PPi + Lipoyl-AMP in the cytosol. ATP:lipoate adenylyltransferase (EC 2.7.7.63), encoded by lmo:lmo0764 or lmo:lmo0931 or plh:VT85_09320.
- Lipoyl-AMP + Apoprotein ⇌ Protein N6-(lipoyl)lysine + AMP + 2 H+ in the cytosol. rxn07585 (EC 2.7.7.63), encoded by lmo:lmo0764 or lmo:lmo0931 or plh:VT85_09320.

superpathway of seleno-compound metabolism
- O-Acetyl-L-serine + Selenide ⇌ Acetate + Selenocysteine in the cytosol. O3-Acetyl-L-serine acetate-lyase (adding hydrogen sulfide) (EC 2.5.1.47), encoded by lmo:lmo0223.

Arachidonic acid metabolism
- 15(S)-HPETE + 2 GSH → 15(S)-HETE + H2O + Oxidized glutathione in the cytosol. Glutathione: 15-HPETE oxidoreductase (EC 1.11.1.9), encoded by lmn:LM5578_1065.
- 5(S)-HPETE + 2 GSH → 5-HETE + H2O + Oxidized glutathione in the cytosol. Glutathione: 5-HPETE oxidoreductase (EC 1.11.1.9), encoded by lmn:LM5578_1065.

unsaturated, even numbered fatty acid beta-oxidation
- 3-Hydroxybutanoyl-CoA ⇌ H2O + Crotonyl-CoA in the cytosol. Atech2 (EC 4.2.1.119, 4.2.1.17, 4.2.1.55), encoded by dex:HWD60_13890.

Biosynthesis of siderophore group nonribosomal peptides
- H2O + Isochorismate ⇌ 2,3-Dihydroxy-2,3-dihydrobenzoate + Pyruvate in the cytosol. Isochorismate pyruvate-hydrolase (EC 3.3.2.1), encoded by plul:FOB45_02180.

Steroid degradation
- 1,4-Androstadiene-3,17-dione + NADH + O2 + H+ → 9alpha-Hydroxyandrosta-1,4-diene-3,17-dione + H2O + NAD in the cytosol. Androsta-1,4-Diene-3,17-Dione,Nadh:Oxygen Oxidoreductase (9Alpha-Hydroxylating) (EC 1.14.13.142), encoded by gmr:GmarT_59890.

Steroid biosynthesis
- Cycloartenol + S-Adenosyl-L-methionine ⇌ 24-Methylenecycloartanol + S-Adenosyl-homocysteine + H+ in the cytosol. R07481 (EC 2.1.1.41), encoded by aev:EI546_13790.
- Zymosterol + S-Adenosyl-L-methionine → Fecosterol + S-Adenosyl-homocysteine + H+ in the cytosol. S-Adenosyl-L-Methionine:Zymosterol C-Methyltransferase (EC 2.1.1.41), encoded by aev:EI546_13790.

base-degraded thiamine salvage
- NH3 + Toxopyrimidine → (4-amino-2-methylpyrimidin-5-yl)methanaminium + H2O + H+ in the cytosol. 4-amino-5-aminomethyl-2-methylpyrimidine aminohydrolase (EC 3.5.99.2), encoded by lmn:LM5578_0353.

D-Arginine and D-ornithine metabolism
- D-Arginine + 2-Oxo acid ⇌ 2-Oxo-5-guanidinopentanoate + D-Amino acid in the cytosol. D-Arginine:2-oxoglutarate aminotransferase (EC 2.6.1.21), encoded by lmn:LM5578_1766.
- D-Ornithine + 2-Oxo acid ⇌ 2-Oxo-5-aminovalerate + D-Amino acid in the cytosol. D-Ornithine:2-oxoglutarate aminotransferase (EC 2.6.1.21), encoded by lmn:LM5578_1766.

Sphingolipid metabolism
- Sulfatide + H2O ⇌ Cerebroside + Sulfate + H+ in the cytosol. Sulfatide sulfohydrolase (EC 3.1.6.1, 3.1.6.8), encoded by vir:X953_15095.

Penicillin and cephalosporin biosynthesis
- Cephalosporin C + H2O ⇌ Deacetylcephalosporin C + Acetate + H+ in the cytosol. Cephalosporin-C acetylhdrolase (EC 3.1.1.41), encoded by ppsc:EHS13_11870.

L-lysine biosynthesis I
- Pyruvate + L-Aspartate4-semialdehyde → Dihydrodipicolinate + 2 H2O + H+ in the cytosol. L-Aspartate-4-Semialdehyde Hydro-Lyase (Adding Pyruvate And Cyclizing) (EC 4.2.1.52), no gene assigned.

poly(ribitol phosphate) wall teichoic acid biosynthesis I (B. subtilis)
- Undecaprenyl diphospho N-acetyl-glucosamine + UDP-N-acetyl-D-mannosamine → N-Acetyl-beta-D-mannosaminyl-1,4-N-acetyl-D- glucosaminyldiphosphoundecaprenol + UDP in the cytosol. Udp-N-Acetyl-D-Mannosamine:N-Acetyl-Beta-D-Glucosaminyldiphosphoundecaprenol Beta-1,4-N-Acetylmannosaminyltransferase (EC 2.4.1.187), no gene assigned.

iron reduction and absorption
- 2 Fe2+ [extracellular] → 2 Fe2+ [cytosol]. RXN-9458.ce, no gene assigned.

rubber biosynthesis
- Isopentenyldiphosphate + Farnesyldiphosphate → trans,trans,cis-Geranylgeranyl diphosphate + PPi + H+ in the cytosol. Farnesyl Diphosphate:Isopentenyl Diphosphate Farnesyl Cistransferase (EC 2.5.1.-), no gene assigned.

C4 photosynthetic carbon assimilation cycle, NAD-ME type
- L-Alanine [extracellular] → L-Alanine [cytosol]. L-alanine transport via diffusion (extracellular to periplasm), no gene assigned.
- L-Aspartate [extracellular] → L-Aspartate [cytosol]. L-aspartate transport via diffusion (extracellular to periplasm), no gene assigned.

L-proline biosynthesis II (from arginine)
- H2O + 2 H+ + Citrulline → CO2 + NH3 + Ornithine in the cytosol. L-Citrulline N5-carbamoyldihydrolase (EC 3.5.1.20), no gene assigned.

mixed acid fermentation
- Formate + H+ → CO2 + H2 in the cytosol. Formate-hydrogen lyase, no gene assigned.